Riboflavin metabolism in Buchnera aphidicola subsp. Acyrthosiphon pisum (strain TLW03)
Subsystem of Path2Models BMID000000141053, a genome-scale metabolic model of Buchnera aphidicola subsp. Acyrthosiphon pisum (strain TLW03). It holds 10 reactions and 13 genes.
The model assigns no subsystems; reactions are grouped by the KEGG pathway of their KEGG reaction, so a group may be only a fragment of its pathway. Arrows are two-way because the pipeline did not curate directions.

reaction | equation | compartment | EC | gene rule | PMID
ATP:FMN adenylyltransferase | H(+) + ATP + flavin mononucleotide ⇌ diphosphate(3-) + FAD | intracellular | 2.7.7.2 | CWQ_00800 or MetaCyc_BU150_MONOMER | -
GTP 7,8-8,9-dihydrolase (diphosphate-forming) | 3 H2O + GTP ⇌ 2 H(+) + diphosphate(3-) + formate + 2,5-diamino-4-hydroxy-6-(5-phosphonatoribosylamino)pyrimidine(3-) | intracellular | 3.5.4.25 | CWQ_01440 or MetaCyc_BU271_MONOMER | -
2,5-Diamino-6-hydroxy-4-(5-phosphoribosylamino)-pyrimidine 2-aminohydrolase | H(+) + H2O + 2,5-diamino-4-hydroxy-6-(5-phosphonatoribosylamino)pyrimidine(3-) ⇌ NH4(+) + 5-amino-6-(5-phospho-D-ribosylamino)uracil | intracellular | 3.5.4.26 | MetaCyc_BU461_MONOMER | -
5-amino-6-(5-phosphoribitylamino)uracil:NADP+ 1'-oxidoreductase | H(+) + 5-amino-6-(5-phospho-D-ribosylamino)uracil + NADPH ⇌ 5-amino-6-(5-phospho-D-ribitylamino)uracil + NADP(+) | intracellular | 1.1.1.193 | CWQ_02485 or MetaCyc_BU462_MONOMER | -
R07280 | 5-amino-6-(D-ribitylamino)uracil + phosphate ⇌ 5-amino-6-(5-phospho-D-ribitylamino)uracil + H2O | intracellular | 3.1.3.- | - | -
D-ribulose 5-phosphate formate-lyase (L-3,4-dihydroxybutan-2-one 4-phosphate-forming) | H(+) + 1-deoxy-L-glycero-tetrulose 4-phosphate + formate ⇌ D-ribulose 5-phosphate(2-) | intracellular | 4.1.99.12 | CWQ_00295 or MetaCyc_BU059_MONOMER | -
ATP:riboflavin 5'-phosphotransferase | H(+) + flavin mononucleotide + ADP ⇌ riboflavin + ATP | intracellular | 2.7.1.26 | CWQ_00800 or MetaCyc_BU150_MONOMER | -
6,7-Dimethyl-8-(1-D-ribityl)lumazine:6,7-dimethyl-8-(1-D-ribityl)lumazine 2,3-butanediyltransferase | H(+) + riboflavin + 5-amino-6-(D-ribitylamino)uracil ⇌ H(+) + 2 6,7-dimethyl-8-(1-D-ribityl)lumazine | intracellular | 2.5.1.9 | CWQ_00590 or MetaCyc_BU112_MONOMER or MetaCyc_BU459_MONOMER | -
5-amino-6-(D-ribitylamino)uracil butanedionetransferase | H(+) + 6,7-dimethyl-8-(1-D-ribityl)lumazine + 2 H2O + phosphate ⇌ H(+) + 1-deoxy-L-glycero-tetrulose 4-phosphate + 5-amino-6-(D-ribitylamino)uracil | intracellular | 2.5.1.78, 2.5.1.9 | CWQ_02470 or MetaCyc_BU459_MONOMER | -
CTP:riboflavin 5'-phosphotransferase | H(+) + CDP + flavin mononucleotide ⇌ riboflavin + CTP(3-) | intracellular | 2.7.1.161 | CWQ_00800 | -

Genes: CWQ_00295, MetaCyc_BU059_MONOMER, CWQ_00800, MetaCyc_BU150_MONOMER, CWQ_01440, MetaCyc_BU271_MONOMER, CWQ_02485, MetaCyc_BU462_MONOMER, CWQ_02470, MetaCyc_BU459_MONOMER, CWQ_00590, MetaCyc_BU112_MONOMER, MetaCyc_BU461_MONOMER